A KEGG organism pathway
Organism: Actinoplanes sp. OR16 (Prokaryotes > Bacteria > Actinomycetota > Actinoplanes)
Projected from a reference pathway through KEGG orthologs, so not all of it need apply to this organism.
Only part of this genome's gene assignments is listed here.

Genes
  ACTI_11530: DNA ligase (NAD+) [K01972; EC 6.5.1.2]
  ligA2 (ACTI_60970): DNA ligase (NAD+) [K01972; EC 6.5.1.2]
  ACTI_36970: DNA polymerase I [K02335; EC 2.7.7.7]
  uvrA_1 (ACTI_37210): excinuclease ABC subunit A [K03701]
  uvrB (ACTI_37040): excinuclease ABC subunit B [K03702]
  uvrC (ACTI_37230): excinuclease ABC subunit C [K03703]
  mfd (ACTI_28300): transcription-repair coupling factor (superfamily II helicase) [K03723; EC 5.6.2.4]
  ACTI_24410: DNA excision repair protein ERCC-3 [K10843; EC 5.6.2.4]

This pathway is Nucleotide excision repair - Actinoplanes sp. OR16.
KEGG pathway acte03420
Class: Genetic Information Processing > Replication and repair

Nucleotide excision repair (NER) is a mechanism to recognize and repair bulky DNA damage caused by compounds, environmental carcinogens, and exposure to UV-light. In humans hereditary defects in the NER pathway are linked to at least three diseases: xeroderma pigmentosum (XP), Cockayne syndrome (CS), and trichothiodystrophy (TTD). The repair of damaged DNA involves at least 30 polypeptides within two different sub-pathways of NER known as transcription-coupled repair (TCR-NER) and global genome repair (GGR-NER). TCR refers to the expedited repair of lesions located in the actively transcribed strand of genes by RNA polymerase II (RNAP II). In GGR-NER the first step of damage recognition involves XPC-hHR23B complex together with XPE complex (in prokaryotes, uvrAB complex). The following steps of GGR-NER and TCR-NER are similar.
